Tryptophan metabolism - Lacticaseibacillus paracasei ATCC 334
KEGG pathway lca00380
Organism: Lacticaseibacillus paracasei ATCC 334 (Prokaryotes > Bacteria > Bacilli > Lacticaseibacillus)
Projected from a reference pathway through KEGG orthologs, so not all of it need apply to this organism.
Only part of this genome's gene assignments is listed here.
Class: Metabolism > Amino acid metabolism

[Reactions]
- (Indol-3-yl)acetamide => Indole-3-acetate. (Indol-3-yl)acetamide + H2O <=> Indole-3-acetate + Ammonia (R03096, EC 3.5.1.4). Catalysed by amidase: LSEI_2282.
- 2-Oxoadipate => Glutaryl-CoA. 2-Oxoadipate + CoA + NAD+ <=> Glutaryl-CoA + CO2 + NADH + H+ (R01933, EC 1.2.1.-). Catalysed by dihydrolipoyl dehydrogenase: LSEI_1308.
- Acetoacetyl-CoA => Acetyl-CoA. 2 Acetyl-CoA <=> CoA + Acetoacetyl-CoA (R00238, EC 2.3.1.9). Catalysed by acetyl-CoA C-acetyltransferase: LSEI_1787.
